One subsystem of Gut microbiome atlas model msp_0212, a genome-scale metabolic model of Dialister invisus (metagenomic species pangenome msp_0212): 9 reactions.
The model file names no subsystems; reactions are grouped by the subsystem or pathway that their identifiers have in BiGG, VMH, KEGG or MetaCyc, so a group may be only a fragment of its pathway.

1. UDPglucose 4-epimerase, EC 5.1.3.2
   UDP-glucose <=> UDP-galactose  (cytosol)

2. UDP-D-galactopyranose furanomutase, EC 5.4.99.9
   UDP-galactose <=> UDP-D-galacto-1,4-furanose  (cytosol)

3. UDPglucose:alpha-D-galactose-1-phosphate uridylyltransferase, EC 2.7.7.12
   UDP-glucose + D-Galactose 1-phosphate <=> UDP-galactose + Glucose-1-phosphate  (cytosol)

4. ATP:D-tagatose-6-phosphate 1-phosphotransferase, EC 2.7.1.11, 2.7.1.144, 2.7.1.145, 2.7.1.56
   ATP + D-Tagatose 6-phosphate => ADP + D-Tagatose 1,6-biphosphate  (cytosol)

5. ITP:D-Tagatose 6-phosphate 1-phosphotransferase, EC 2.7.1.11
   ITP + D-Tagatose 6-phosphate <=> IDP + D-Tagatose 1,6-biphosphate  (cytosol)

6. CTP:D-Tagatose 6-phosphate 1-phosphotransferase, EC 2.7.1.11
   CTP + D-Tagatose 6-phosphate => CDP + D-Tagatose 1,6-biphosphate  (cytosol)

7. UTP:D-Tagatose 6-phosphate 1-phosphotransferase, EC 2.7.1.11
   UTP + D-Tagatose 6-phosphate => UDP + D-Tagatose 1,6-biphosphate  (cytosol)

8. Lactose 6-phosphate 6-phosphogalactohydrolase, EC 3.2.1.85
   H2O + Lactose-6-phosphate => beta-D-Glucose + 6-Phospho-D-galactose  (cytosol)

9. Protein-N(pai)-phosphohistidine:sugar N(pai)-phosphotransferase, EC 2.7.1.69
   H+ + Dulcose + Protein N-pros-phosphohistidine => Galactitol 1-phosphate + Protein histidine  (cytosol)

Subsystem: Galactose metabolism